One subsystem of Path2Models BMID000000141633, a genome-scale metabolic model of Gloeobacter violaceus (strain PCC 7421): 4 reactions and 3 genes.
The model assigns no subsystems; reactions are grouped by the KEGG pathway of their KEGG reaction, so a group may be only a fragment of its pathway. Arrows are two-way because the pipeline did not curate directions.

1. farnesyl-diphosphate:farnesyl-diphosphate farnesyltransferase, EC 2.5.1.-, 2.5.1.103, 2.5.1.21, 2.5.1.96
   2 Farnesyl diphosphate <-> diphosphate(3-) + presqualene diphosphate  (intracellular)
   Genes: glr4058

2. presqualene-diphosphate diphosphate-lyase (reducing, squalene-forming), EC 1.3.1.-, 1.3.1.96, 2.5.1.21
   H(+) + presqualene diphosphate + NADPH <-> diphosphate(3-) + squalene + NADP(+)  (intracellular)
   Genes: glr4058

3. squalene mutase (cyclizing), EC 5.4.99.17
   squalene <-> hop-22(29)-ene  (intracellular)
   Genes: gvip545 or MetaCyc_GH9A_4108_MONOMER

4. squalene mutase (cyclizing), EC 4.2.1.129, 5.4.99.17
   H2O + squalene <-> hopan-22-ol  (intracellular)
   Genes: gvip545

Genes: glr4058, gvip545, MetaCyc_GH9A_4108_MONOMER

Subsystem: Sesquiterpenoid and triterpenoid biosynthesis